O-glycan metabolism in Homo sapiens
Subsystem of blankName (saracardoso/Metabolic_Models), a genome-scale metabolic model of Homo sapiens. It holds 19 reactions and 33 genes.

1. MAR07197
   [protein] + serine -> [protein]-L-serine + H2O  (cytosol) Closed in the default model.

2. MAR07436, EC 2.4.1.41
   [protein]-L-serine + UDP-N-acetyl-D-galactosamine -> H+ + Tn-antigen + UDP  (Golgi apparatus)
   Genes: GALNT16 or GALNTL5 or GALNT7 or GALNT18 or GALNT3 or GALNT12 or GALNT8 or GALNT15 or GALNT5 or GALNT6 or GALNT1 or GALNT2 or GALNT13 or GALNT14 or GALNT10 or GALNTL6 or GALNT11 or GALNT9 or GALNT17 or GALNT4 or POC1B-GALNT4

3. MAR07174, EC 2.4.1.147
   Tn-antigen + UDP-N-acetylglucosamine -> core 3 + H+ + UDP  (Golgi apparatus)
   Genes: B3GNT6

4. MAR07175, EC 2.4.1.148
   core 3 + UDP-N-acetylglucosamine -> core 4 + H+ + UDP  (Golgi apparatus)
   Genes: GCNT3 or B3GNT6

5. MAR07180, EC 2.4.1.102
   Tn-antigen + UDP-N-acetylglucosamine -> G00031 + H+ + UDP  (Golgi apparatus)
   Genes: GCNT3 or GCNT4 or GCNT1

6. MAR07181, EC 2.4.1.-
   G00031 + UDP-galactose -> G00032 + H+ + UDP  (Golgi apparatus)
   Genes: B4GALT5

7. MAR07183, EC 2.4.99.3
   CMP-N-acetylneuraminate + Tn-antigen -> CMP + H+ + sialyl-Tn antigen  (Golgi apparatus)
   Genes: ST6GALNAC1

8. MAR07438, EC 2.4.1.122
   Tn-antigen + UDP-galactose -> H+ + T-antigen + UDP  (Golgi apparatus)
   Genes: C1GALT1 or C1GALT1C1

9. MAR07171, EC 2.4.99.4
   CMP-N-acetylneuraminate + T-antigen -> CMP + H+ + sialyl-T antigen  (Golgi apparatus)
   Genes: ST3GAL1 or ST3GAL4 or ST3GAL2

10. MAR07172, EC 2.4.99.3
   CMP-N-acetylneuraminate + sialyl-T antigen -> CMP + disialyl-T antigen + H+  (Golgi apparatus)
   Genes: ST6GALNAC1

11. MAR07440, EC 2.4.1.102
   T-antigen + UDP-N-acetylglucosamine -> core 2 + H+ + UDP  (Golgi apparatus)
   Genes: GCNT3 or GCNT4 or GCNT1

12. MAR08255, EC 2.4.1.-
   core 2 + UDP-N-acetylglucosamine -> glcnac-alpha-1,4-core 2 + H+ + UDP  (Golgi apparatus)
   Genes: A4GNT Closed in the default model.

13. MAR08254, EC 2.4.1.-
   T-antigen + UDP-N-acetylglucosamine -> glcnac-alpha-1,4-core 1 + H+ + UDP  (Golgi apparatus)
   Genes: A4GNT Closed in the default model.

14. MAR08256
   Tn-antigen + UDP-N-acetyl-D-galactosamine -> core 5 + H+ + UDP  (Golgi apparatus) Closed in the default model.

15. MAR08257
   Tn-antigen + UDP-N-acetylglucosamine -> core 6 + H+ + UDP  (Golgi apparatus)
   Genes: GCNT1

16. MAR08258
   core 6 + UDP-galactose -> F1alpha + H+ + UDP  (Golgi apparatus)

17. MAR08260
   Tn-antigen + UDP-N-acetyl-D-galactosamine -> core 7 + H+ + UDP  (Golgi apparatus) Closed in the default model.

18. MAR08261
   Tn-antigen + UDP-galactose -> core 8 + H+ + UDP  (Golgi apparatus) Closed in the default model.

19. Galnac Transferase, Golgi Apparatus (MAR01353), EC 2.4.1.41
   UDP-N-acetyl-D-galactosamine + Protein-Linked Serine Or Threonine Residue (O-Glycosylation Site) -> H+ + Tn-antigen + UDP  (Golgi apparatus)
   Genes: GALNT7 or GALNT3 or GALNT12 or GALNT8 or GALNT15 or GALNT5 or GALNT6 or GALNT1 or GALNT2 or GALNT13 or GALNT14 or GALNT10 or GALNT11 or GALNT9 or GALNT4
   Evidence: PMID 10767557, 12417297, 12507512, 12634319, 15147861, 9765313

Genes: ST3GAL1, ST3GAL4, ST3GAL2, ST6GALNAC1, B3GNT6, GCNT3, GCNT4, GCNT1, B4GALT5, GALNT16, GALNTL5, GALNT7, GALNT18, GALNT3, GALNT12, GALNT8, GALNT15, GALNT5, GALNT6, GALNT1, GALNT2, GALNT13, GALNT14, GALNT10, GALNTL6, GALNT11, GALNT9, GALNT17, GALNT4, POC1B-GALNT4, C1GALT1, C1GALT1C1, A4GNT